Valine, leucine, and isoleucine metabolism in Streptococcus mutans 3SN1
Subsystem of AGORA2 Streptococcus mutans 3SN1, a genome-scale metabolic model of Streptococcus mutans 3SN1, version 2.01. It holds 27 reactions and 21 genes.

1. acyl-CoA dehydrogenase (Isobutiryl-CoA), EC 1.3.8.1
   2 isobutyryl-CoA(4-) + O2 => 2 2-Methylprop-2-enoyl-CoA + 2 Water  (cytosol)
   Genes: SMU26_RS05035
   MetaNetX MNXR428

2. dihydroxy-acid dehydratase (2,3-dihydroxy-3-methylbutanoate), EC 4.2.1.9
   (R)-2,3-Dihydroxy-3-methylbutanoate => 3-methyl-2-oxobutanoate + Water  (cytosol)
   Genes: 857149.3.145.peg
   MetaNetX MNXR68691

3. 3-methyl-2-oxobutanoate synthase, EC 2.3.3.13, 4.1.3.12
   3-Carboxy-3-hydroxy-4-methylpentanoate + Coenzyme A + proton <=> 3-methyl-2-oxobutanoate + Acetyl-CoA + Water  (cytosol)
   Genes: 857149.3.1359.peg
   MetaNetX MNXR3135

4. Valine Transaminase, EC 2.6.1.42, 2.6.1.6
   2-Oxoglutarate + L-valine <=> 3-methyl-2-oxobutanoate + L-glutamate  (cytosol)
   Genes: 857149.3.1772_18.peg
   KEGG R01214; MetaNetX MNXR96230

5. Isoleucine Transaminase, EC 2.6.1.42
   2-Oxoglutarate + L-isoleucine <=> 3-methyl-2-oxopentanoate + L-glutamate  (cytosol)
   Genes: 857149.3.1772_18.peg
   Rhea 24804; KEGG R02199; MetaNetX MNXR96228

6. 2-oxoisovalerate dehydrogenase (acylating; 3-methyl-2-oxopentanoate), EC 1.2.1.25
   3-methyl-2-oxopentanoate + Coenzyme A + Nicotinamide adenine dinucleotide => 2-methylbutanoyl-CoA(4-) + Carbon dioxide + Nicotinamide adenine dinucleotide - reduced  (cytosol)
   MetaNetX MNXR79602

7. (S)-2-methylbutanoyl-CoA:oxygen 2,3-oxidoreductase, EC 1.3.8.1
   2 2-methylbutanoyl-CoA(4-) + O2 => 2 2-methylcrotonoyl-CoA(4-) + 2 Water  (cytosol)
   Genes: SMU26_RS05035
   MetaNetX MNXR79601

8. Leucine Transaminase, EC 2.6.1.42, 2.6.1.6, 2.6.1.67
   2-Oxoglutarate + L-leucine <=> 4-methyl-2-oxopentanoate + L-glutamate  (cytosol)
   Genes: 857149.3.1772_18.peg
   Rhea 18324; KEGG R01090; MetaNetX MNXR96229

9. 2-oxoisovalerate dehydrogenase (acylating; 4-methyl-2-oxopentaoate), EC 1.2.1.25
   4-methyl-2-oxopentanoate + Coenzyme A + Nicotinamide adenine dinucleotide <=> Carbon dioxide + Isovaleryl-CoA + Nicotinamide adenine dinucleotide - reduced  (cytosol)
   MetaNetX MNXR3955

10. (2R,3S)-3-methylmalate:NAD+ oxidoreductase
   D-erythro-3-Methylmalate + Nicotinamide adenine dinucleotide => 2-Oxobutanoate + Carbon dioxide + Nicotinamide adenine dinucleotide - reduced  (cytosol)
   Genes: 857149.3.1358.peg

11. (S)-2-Aceto-2-hydroxybutanoate pyruvate-lyase (carboxylating), EC 2.2.1.6
   2-Oxobutanoate + Hydroxy ethyl Thiamin diphosphate <=> (S)-2-Aceto-2-hydroxybutanoate + Thiamine diphosphate  (cytosol)
   Genes: 857149.3.1587_6.peg or 857149.3.1588_7.peg
   MetaNetX MNXR79679

12. (S)-2-Aceto-2-hydroxybutanoate isomerase, EC 1.1.1.86, 5.4.99.3
   (S)-2-Aceto-2-hydroxybutanoate <=> (R)-3-Hydroxy-3-methyl-2-oxopentanoate  (cytosol)
   Genes: (ilvC [WP_002262760.1] or SMU26_RS07880) or (ilvC [WP_002262760.1] or SMU26_RS07880)
   MetaNetX MNXR76597

13. (R)-2,3-Dihydroxy-3-methylpentanoate:NADP+ oxidoreductase, EC 1.1.1.86
   (R)-2,3-Dihydroxy-3-methylpentanoate + Nicotinamide adenine dinucleotide phosphate <=> (R)-3-Hydroxy-3-methyl-2-oxopentanoate + proton + Nicotinamide adenine dinucleotide phosphate - reduced  (cytosol)
   Genes: (ilvC [WP_002262760.1] or SMU26_RS07880) or (ilvC [WP_002262760.1] or SMU26_RS07880)
   MetaNetX MNXR83171

14. ketol-acid reductoisomerase (2-Acetolactate), EC 1.1.1.86
   (S)-2-Aceto-2-hydroxybutanoate + proton + Nicotinamide adenine dinucleotide phosphate - reduced <=> (R)-2,3-Dihydroxy-3-methylpentanoate + Nicotinamide adenine dinucleotide phosphate  (cytosol)
   Genes: 857149.3.1589.peg

15. Dihydroxy-acid dehydratase (2,3-dihydroxy-3-methylpentanoate), EC 4.2.1.9
   (R)-2,3-Dihydroxy-3-methylpentanoate => 3-methyl-2-oxopentanoate + Water  (cytosol)
   Genes: 857149.3.145.peg
   MetaNetX MNXR79704

16. pyruvatethiamin diphosphate acetaldehydetransferase, EC 2.2.1.6
   proton + Pyruvate + Thiamine diphosphate => Carbon dioxide + Hydroxy ethyl Thiamin diphosphate  (cytosol)
   Genes: (SMU26_RS07870 and (SMU26_RS07875 or ilvN [WP_002262761.1])) or SMU26_RS00200 or (SMU26_RS05940 and SMU26_RS05935) or (WP_002267740.1 or I6L88_RS07820 [WP_002262762.1])
   MetaNetX MNXR73600

17. 2-Acetolactate pyruvate-lyase (carboxylating), EC 2.2.1.6
   (S)-2-Acetolactate + Thiamine diphosphate <=> Hydroxy ethyl Thiamin diphosphate + Pyruvate  (cytosol)
   Genes: 857149.3.1587_6.peg or 857149.3.1588_7.peg
   MetaNetX MNXR70454

18. acetolactate synthase, EC 2.2.1.6
   proton + 2 Pyruvate => (S)-2-Acetolactate + Carbon dioxide  (cytosol)
   Genes: I6L88_RS07820 [WP_002262762.1] or WP_002267740.1
   MetaNetX MNXR68259

19. (S)-2-Acetolactate isomerase, EC 5.4.99.3, 1.1.1.86
   (S)-2-Acetolactate <=> 2-Oxo-3-hydroxyisovalerate  (cytosol)
   Genes: 857149.3.1589.peg
   MetaNetX MNXR74397

20. ketol-acid reductoisomerase (2,3-dihydroxy-3-methylbutanoate), EC 1.1.1.86
   (R)-2,3-Dihydroxy-3-methylbutanoate + Nicotinamide adenine dinucleotide phosphate <=> 2-Oxo-3-hydroxyisovalerate + proton + Nicotinamide adenine dinucleotide phosphate - reduced  (cytosol)
   Genes: 857149.3.1589.peg
   MetaNetX MNXR74267

21. ketol-acid reductoisomerase (2,3-dihydroxy-3-methylbutanoate), EC 1.1.1.86
   (R)-2,3-Dihydroxy-3-methylbutanoate + Nicotinamide adenine dinucleotide phosphate <=> (S)-2-Acetolactate + proton + Nicotinamide adenine dinucleotide phosphate - reduced  (cytosol)
   Genes: 857149.3.1589.peg
   MetaNetX MNXR69294

22. Lipoamide synthase, EC 1.2.4.1
   S-Acetyldihydrolipoamide + Thiamine diphosphate => Hydroxy ethyl Thiamin diphosphate + lipoamide  (cytosol)
   Genes: SMU26_RS05940 and SMU26_RS05935
   MetaNetX MNXR79609

23. 3-isopropylmalate dehydrogenase (EC 1.1.1.85)
   3-Carboxy-2-hydroxy-4-methylpentanoate + Nicotinamide adenine dinucleotide <=> 3-Carboxy-4-methyl-2-oxopentanoate + proton + Nicotinamide adenine dinucleotide - reduced  (cytosol)
   Genes: 857149.3.1358.peg
   MetaNetX MNXR3132

24. 2-Oxo-4-methyl-3-carboxypentanoate decarboxylation, EC 1.1.1.85
   3-Carboxy-4-methyl-2-oxopentanoate + proton => 4-methyl-2-oxopentanoate + Carbon dioxide  (cytosol)
   MetaNetX MNXR3962

25. 3-isopropylmalate dehydratase, EC 4.2.1.33
   3-Carboxy-2-hydroxy-4-methylpentanoate <=> 2-Isopropylmaleate + Water  (cytosol)
   Genes: 857149.3.1356_16.peg or 857149.3.1357_15.peg
   MetaNetX MNXR3134

26. 2-isopropylmalate hydratase, EC 4.2.1.33
   2-Isopropylmaleate + Water <=> 3-Carboxy-3-hydroxy-4-methylpentanoate  (cytosol)
   Genes: 857149.3.1356_16.peg or 857149.3.1357_15.peg
   MetaNetX MNXR3133

27. (2R,3S)-2-methylmalyl-CoA hydro-lyase (2-methylfumaryl-CoA-forming)
   L-erythro-3-Methylmalyl-CoA <=> Water + proton + Mesaconyl-CoA  (cytosol)
   Genes: WP_002273005.1

Genes: ilvC, SMU26_RS07880, 857149.3.1359.peg, 857149.3.1587_6.peg, 857149.3.1588_7.peg, I6L88_RS07820, WP_002267740.1, SMU26_RS07870, SMU26_RS07875, ilvN, SMU26_RS00200, SMU26_RS05940, SMU26_RS05935, SMU26_RS05035, 857149.3.1589.peg, 857149.3.145.peg, 857149.3.1772_18.peg, 857149.3.1358.peg, 857149.3.1356_16.peg, 857149.3.1357_15.peg, WP_002273005.1